pseudomodel (karthik1290/Metrec): Cysteine Metabolism
Organism: Pseudomonas aeruginosa PAO1
7 reactions and 12 genes.

- H2O + ATP + GTP + Sulfate => Phosphate + Diphosphate + GDP + Adenosine 5'-phosphosulfate in the cytoplasm or cytosol. sulfate adenylyltransferase (EC 2.7.7.4), encoded by cysD [PA4443] or cysN [PA4442].
- ATP + Adenosine 5'-phosphosulfate => H+ + ADP + 3'-Phosphoadenylyl sulfate in the cytoplasm or cytosol. adenylyl-sulfate kinase (EC 2.7.1.25), encoded by cysC [PA1393].
- 3'-Phosphoadenylyl sulfate + Reduced thioredoxin => 2 H+ + Adenosine 3',5'-bisphosphate + Sulfite + Oxidized thioredoxin in the cytoplasm or cytosol. phosphoadenylyl-sulfate reductase (thioredoxin) (EC 1.8.4.8), encoded by cysH [PA1756].
- H2O + Adenosine 3',5'-bisphosphate => Phosphate + AMP in the cytoplasm or cytosol. 3',5'-bisphosphate nucleotidase (EC 3.1.3.7), encoded by cysQ [PA5175].
- 3 H2O + 3 Nicotinamide adenine dinucleotide phosphate + Hydrogen sulfide <=> 4 H+ + 3 Nicotinamide adenine dinucleotide phosphate - reduced + Sulfite in the cytoplasm or cytosol. sulfite reductase (NADPH2) (EC 1.8.1.2), encoded by cysI [PA1838] or PA2906 or PA4130.
- Acetyl-CoA + L-Serine <=> Coenzyme A + O-Acetyl-L-serine in the cytoplasm or cytosol. serine O-acetyltransferase (EC 2.3.1.30), encoded by cysE [PA3816].
- Hydrogen sulfide + O-Acetyl-L-serine => Acetate + L-Cysteine in the cytoplasm or cytosol. cysteine synthase (EC 4.2.99.8), encoded by cysK [PA2709] or PA2104 or cysM [PA0932].